NL_bin_18_pep (JianfengLiu1/Biohydrogen_GEMs_iMeta): Secondary transporters
Organism: an organism or community that the file does not name
4 reactions and 3 genes.
The model file names no subsystems; reactions are grouped by the subsystem or pathway that their identifiers have in BiGG, VMH, KEGG or MetaCyc, so a group may be only a fragment of its pathway.

- Sodium [extracellular space] + Sulfite [extracellular space] -> Sodium [cytosol] + Sulfite [cytosol]. HMR 3951, encoded by NL_bin_18_GM000422.
- H+ [extracellular space] + D-Sorbitol [extracellular space] -> H+ [cytosol] + D-Sorbitol [cytosol]. D sorbitol transport in via proton symport, no gene assigned.
- L-Aspartate [extracellular space] + Sodium [extracellular space] -> L-Aspartate [cytosol] + Sodium [cytosol]. Major Facilitator(MFS) TCDB:2.A.18.6.3, encoded by NL_bin_18_GM000910.
- Sodium [extracellular space] + Phosphate [extracellular space] -> Sodium [cytosol] + Phosphate [cytosol]. Major Facilitator(MFS) TCDB:2.A.1.14.6, encoded by NL_bin_18_GM001190.